P3_B3 (Mvgnu/glyclact): Folate Metabolism
Organism: an organism or community that the file does not name
9 reactions and 12 genes.
The model file names no subsystems; reactions are grouped by the subsystem or pathway that their identifiers have in BiGG, VMH, KEGG or MetaCyc, so a group may be only a fragment of its pathway.

reaction | equation | compartment | EC | gene rule | PMID
Glycolaldehyde dehydrogenase | Glycolaldehyde + H2O + NAD+ => Glycolate + 2 H+ + NADH | cytosol | 1.2.1.21 | KONNABIK_00884 or KONNABIK_01181 | -
Aminomethyltransferase | 5-Formyltetrahydrofolate + H+ => H2O + 5,10-Methenyltetrahydrofolate | cytosol | 2.1.2.10 | KONNABIK_02522 | -
Methenyltetrahydrofolate cyclohydrolase | H2O + 5,10-Methenyltetrahydrofolate <=> 10-Formyltetrahydrofolate + H+ | cytosol | 1.5.1.15, 3.5.4.9 | KONNABIK_01510 | -
Formyltetrahydrofolate deformylase | 10-Formyltetrahydrofolate + H2O => Formate + H+ + 5,6,7,8-Tetrahydrofolate | cytosol | 3.5.1.10 | KONNABIK_00589 | -
Glycine Cleavage System | Glycine + NAD+ + 5,6,7,8-Tetrahydrofolate => CO2 + 5,10-Methylenetetrahydrofolate + NADH + Ammonium | cytosol | 1.4.4.2, 1.8.1.4, 2.1.2.10 | (KONNABIK_01001 and KONNABIK_02513) or (KONNABIK_01001 and KONNABIK_02513 and KONNABIK_02514 and KONNABIK_02515) | -
Methylenetetrahydrofolate dehydrogenase (NADP) | 5,10-Methylenetetrahydrofolate + NADP+ <=> 5,10-Methenyltetrahydrofolate + NADPH | cytosol | 1.5.1.5 | KONNABIK_01510 | -
Tetrahydrofolate aminomethyltransferase | H2O + 5,10-Methenyltetrahydrofolate => 5-Formyltetrahydrofolate + H+ | cytosol | 2.1.2.10 | KONNABIK_03241 | -
Methylenetetrahydrofolate dehydrogenase  NAD | 5,10-Methylenetetrahydrofolate + NAD+ => 5,10-Methenyltetrahydrofolate + NADH | cytosol | 1.5.1.15 | KONNABIK_02330 | -
5,10-methylenetetrahydrofolate reductase (NADH) | 2 H+ + 5,10-Methylenetetrahydrofolate + NADH => 5-Methyltetrahydrofolate + NAD+ | cytosol | 1.5.1.20 | KONNABIK_04162 | -

Genes: KONNABIK_02522, KONNABIK_00589, KONNABIK_00884, KONNABIK_01181, KONNABIK_01001, KONNABIK_02513, KONNABIK_02514, KONNABIK_02515, KONNABIK_01510, KONNABIK_02330, KONNABIK_04162, KONNABIK_03241